AGORA2 Lachnoclostridium nov ERR1022388, a genome-scale metabolic model of Lachnoclostridium nov ERR1022388: subsystems with one or two reactions
Reactions are grouped by the subsystem they have in other AGORA2 strains.

Fatty acid oxidation
1. Acetyl Coenzyme A Acp Transacylase, EC 2.3.1.38
   acyl carrier protein + Acetyl-CoA <=> Acetyl-ACP + Coenzyme A  (cytoplasm)
   Genes: ERR1022388.contigs.RAST.CDS.1270 and ERR1022388.contigs.RAST.CDS.1265
2. Malonyl Coenzyme A-Acp Transacylase, EC 2.3.1.85
   acyl carrier protein + Malonyl-CoA <=> Coenzyme A + Malonyl-[acyl-carrier protein]  (cytoplasm)
   Genes: ERR1022388.contigs.RAST.CDS.1267 or ERR1022388.contigs.RAST.CDS.2171

Glutathione metabolism
1. Alanyl Aminopeptidase (Cys-Gly), EC 3.4.11.1, 3.4.11.2, 3.4.11.23, 3.4.13.-, 3.4.13.18
   L-cysteinylglycine + Water => L-cysteine + Glycine  (cytoplasm)
   Genes: ERR1022388.contigs.RAST.CDS.1806 or ERR1022388.contigs.RAST.CDS.491 or ERR1022388.contigs.RAST.CDS.457 or ERR1022388.contigs.RAST.CDS.665 or ERR1022388.contigs.RAST.CDS.692 or ERR1022388.contigs.RAST.CDS.2337
2. Gamma-glutamyltransferase, EC 2.3.2.2
   L-cysteinylglycine + L-glutamate => Reduced glutathione + Water  (cytoplasm)

Biotin metabolism
1. biotin-carboxyl-carrier-protein:carbon-dioxide ligase (ADP-forming)
   Holocarboxylase (biotin covalent bound to Lys residue of apoC) + ATP + Bicarbonate => ADP + Carboxybiotin-carboxyl-carrier protein + proton + hydrogenphosphate  (cytoplasm)
   Genes: unknown gene and ERR1022388.contigs.RAST.CDS.1262 and ERR1022388.contigs.RAST.CDS.1739 and ERR1022388.contigs.RAST.CDS.1264

Heme synthesis
1. Coproporphyrinogen Oxidase (O2 Required), EC 1.3.3.3
   Coproporphyrinogen III + 2 proton + O2 => 2 Carbon dioxide + 2 Water + Protoporphyrinogen IX  (cytoplasm)
   Genes: ERR1022388.contigs.RAST.CDS.1662

Nucleotide sugar metabolism
1. Glucose-1-Phosphate Thymidylyltransferase, EC 2.7.7.24
   dTTP + D-Glucose 1-phosphate + proton => dTDP-glucose(2-) + Diphosphate  (cytoplasm)
   Genes: ERR1022388.contigs.RAST.CDS.1439
2. DTDPglucose 4, 6-Dehydratase, EC 4.2.1.46
   dTDP-glucose(2-) => dTDP-4-dehydro-6-deoxy-alpha-D-glucose(2-) + Water  (cytoplasm)
   Genes: ERR1022388.contigs.RAST.CDS.1440 or ERR1022388.contigs.RAST.CDS.1421

tRNA Charging
1. Glutamyl-tRNA synthetase, EC 6.1.1.17
   ATP + L-glutamate + tRNA (Glu) => AMP + L-Glutamyl-tRNA(Glu) + Diphosphate  (cytoplasm)
   Genes: ERR1022388.contigs.RAST.CDS.1013

Biosynthesis of siderophore group nonribosomal peptides
1. isochorismatase, EC 3.3.2.1
   Water + Isochorismate => 2,3-Dihydro-2,3-dihydroxybenzoate + Pyruvate  (cytoplasm)
   Genes: ERR1022388.contigs.RAST.CDS.1135

Squalene and cholesterol synthesis
1. Isopentenyl-Diphosphate D-Isomerase, EC 5.3.3.2
   Isopentenyl diphosphate <=> Dimethylallyl diphosphate  (cytoplasm)
   Genes: ERR1022388.contigs.RAST.CDS.1573

Oxidative phosphorylation
1. Inorganic Diphosphatase, EC 3.6.1.1
   Water + Diphosphate => proton + 2 hydrogenphosphate  (cytoplasm)
   Genes: ERR1022388.contigs.RAST.CDS.1118

Pentose and glucuronate interconversions
1. L-ribulose-phosphate 4-epimerase, EC 5.1.3.4
   L-Ribulose 5-phosphate <=> D-xylulose 5-phosphate(2-)  (cytoplasm)
   Genes: ERR1022388.contigs.RAST.CDS.152 or ERR1022388.contigs.RAST.CDS.2002 or ERR1022388.contigs.RAST.CDS.151

Lipoate metabolism
1. RE1944, EC 2.3.1.65
   ATP + Lipoate <=> lipoyl-AMP(1-) + Diphosphate  (cytoplasm)
   Genes: ERR1022388.contigs.RAST.CDS.1998

Selenoamino acid metabolism
1. Selenophosphate Synthase, EC 2.7.9.3
   ATP + Water + Selenide => AMP + hydrogenphosphate + Selenophosphate  (cytoplasm)
   Genes: ERR1022388.contigs.RAST.CDS.2122

Naphthalene degradation
1. Acetyl-CoA:acetoacetyl-CoA transferase, alpha subunit (EC 2.8.3.8), EC 2.8.3.-
   Naphthyl-2-methyl-succinic acid + Succinyl-CoA <=> Naphthyl-2-methyl-succinyl-CoA + Succinate  (cytoplasm)
   Genes: ERR1022388.contigs.RAST.CDS.1037 and unknown gene

Lipopolysaccharide biosynthesis
1. dTDP-4-dehydrorhamnose reductase, reversible, EC 1.1.1.133
   dTDP-4-dehydro-6-deoxy-L-mannose(2-) + proton + Nicotinamide adenine dinucleotide phosphate - reduced <=> dTDP-L-rhamnose + Nicotinamide adenine dinucleotide phosphate  (cytoplasm)
   Genes: ERR1022388.contigs.RAST.CDS.1441 or ERR1022388.contigs.RAST.CDS.352

ROS detoxification
1. hydrogen peroxide reductase (thioredoxin), EC 1.11.1.7
   Hydrogen peroxide + Reduced thioredoxin => 2 Water + Oxidized thioredoxin  (cytoplasm)
   Genes: ERR1022388.contigs.RAST.CDS.1592 or ERR1022388.contigs.RAST.CDS.896 or ERR1022388.contigs.RAST.CDS.375

Sulfur metabolism
1. Thioredoxin reductase (EC 1.8.1.9)
   proton + Nicotinamide adenine dinucleotide phosphate - reduced + Oxidized thioredoxin <=> Nicotinamide adenine dinucleotide phosphate + Reduced thioredoxin  (cytoplasm)
   Genes: ERR1022388.contigs.RAST.CDS.1015

Nitrogen metabolism
1. Ureidoglycolate hydrolase, EC 3.5.3.19
   Water + 2 proton + (-)-Ureidoglycolate => Carbon dioxide + glyoxylate + 2 Ammonium  (cytoplasm)
   Genes: ERR1022388.contigs.RAST.CDS.2378